metacyc:mixed acid fermentation in Escherichia coli K-12
Subsystem of Escherichia coli str. K-12 substr. MG1655 merged with RP_model_1_1 (brsynth/rptools), a genome-scale metabolic model of Escherichia coli K-12. It holds 12 reactions and 43 genes.
The model file names no subsystems; reactions are grouped by the subsystem or pathway that their identifiers have in BiGG, VMH, KEGG or MetaCyc, so a group may be only a fragment of its pathway.

- H(+) + NADH + oxaloacetate <=> NAD(+) + (S)-malate in the cytoplasm. R29CE564 (EC 1.1.1.299, 1.1.1.37), encoded by MDH_ECOLI.
- H(+) + NADH + pyruvate <=> (R)-lactate + NAD(+) in the cytoplasm. R259D89AB (EC 1.1.1.28), encoded by DLD_ECOLI or LDHD_ECOLI.
- CoA + acetaldehyde + NAD(+) <=> H(+) + NADH + acetyl-CoA in the cytoplasm. R60B0BE3 (EC 1.2.1.10), encoded by ACDH_ECOLI or ADHE_ECOLI.
- CoA + acetyl phosphate <=> acetyl-CoA + phosphate in the cytoplasm. REA1C9317 (EC 2.3.1.8), encoded by EUTD_ECOLI or PTA_ECOLI.
- H2O + acetyl-CoA + oxaloacetate => H(+) + CoA + citrate in the cytoplasm. RFA5C4F15 (EC 2.3.3.1, 2.3.3.16, 2.3.3.3), encoded by CISY_ECOLI.
- citrate <=> H2O + cis-aconitate in the cytoplasm. RCB2584A5 (EC 4.2.1.3), encoded by ACNA_ECOLI or ACNB_ECOLI.
- H(+) + NADH + acetaldehyde <=> ethanol + NAD(+) in the cytoplasm. R7440BED0 (EC 1.1.1.1, 1.1.1.71), encoded by ADHE_ECOLI or ADHP_ECOLI or FRMA_ECOLI.
- H2O + fumarate <=> (S)-malate in the cytoplasm. RED78552D (EC 4.2.1.2), encoded by FUMA_ECOLI or FUMB_ECOLI or FUMC_ECOLI.
- acetate + ATP <=> acetyl phosphate + ADP in the cytoplasm. R3E60B554 (EC 2.7.2.1, 2.7.2.15), encoded by ACKA_ECOLI or PURT_ECOLI or TDCD_ECOLI.
- H(+) + ADP + phosphoenolpyruvate => pyruvate + ATP in the cytoplasm. RC978DBA (EC 2.7.1.40), encoded by KPYK1_ECOLI or KPYK2_ECOLI.
- CoA + pyruvate => acetyl-CoA + formate in the cytoplasm. R9794A35C (EC 2.3.1.54), encoded by (GRCA_ECOLI and PFLA_ECOLI and PFLB_ECOLI) or (PFLA_ECOLI and PFLB_ECOLI) or (PFLA_ECOLI and TDCE_ECOLI) or (PFLC_ECOLI and PFLD_ECOLI).
- H(+) + formate => CO2 + H2 in the cytoplasm. R1DE2CDE, encoded by (FDHF_ECOLI and HYCB_ECOLI and HYCC_ECOLI and HYCD_ECOLI and HYCE_ECOLI and HYCF_ECOLI and HYCG_ECOLI) or (FDHF_ECOLI and HYFA_ECOLI and HYFB_ECOLI and HYFC_ECOLI and HYFD_ECOLI and HYFE_ECOLI and HYFF_ECOLI and HYFG_ECOLI and HYFH_ECOLI and HYFI_ECOLI and HYFJ_ECOLI). Closed in the default model.